Fructose and mannose metabolism - Cobetia sp. cqz5-12
KEGG pathway cobc00051
Organism: Cobetia sp. cqz5-12 (Prokaryotes > Bacteria > other Gammaproteobacteria > Cobetia)
The steps and any description are KEGG's general ones. This genome's genes are matched to them by orthology.
Only part of this genome's gene assignments is listed here.
Class: Metabolism > Carbohydrate metabolism

Reactions
  D-Mannose 6-phosphate <=> D-Mannose 1-phosphate (R01818, EC 5.4.2.8). Catalysed by phosphomannomutase / phosphoglucomutase: F8A90_15865.
  D-Fructose => D-Fructose 6-phosphate. ATP + D-Fructose <=> ADP + D-Fructose 6-phosphate (R00760, EC 2.7.1.4). Catalysed by fructokinase: F8A90_13360.
  D-Fructose 6-phosphate => D-Fructose 1,6-bisphosphate. ATP + D-Fructose 6-phosphate <=> ADP + D-Fructose 1,6-bisphosphate (R00756, EC 2.7.1.11). Catalysed by ATP-dependent phosphofructokinase / diphosphate-dependent phosphofructokinase: F8A90_04065.
  D-Fructose 6-phosphate <=> D-Fructose 1,6-bisphosphate. Diphosphate + D-Fructose 6-phosphate <=> Orthophosphate + D-Fructose 1,6-bisphosphate (R00764, EC 2.7.1.90). Catalysed by ATP-dependent phosphofructokinase / diphosphate-dependent phosphofructokinase: F8A90_04065.
  D-Fructose 1,6-bisphosphate <=> D-Glyceraldehyde 3-phosphate. D-Fructose 1,6-bisphosphate <=> Glycerone phosphate + D-Glyceraldehyde 3-phosphate (R01068, EC 4.1.2.13). Catalysed by fructose-bisphosphate aldolase, class II: F8A90_16980.
  D-Glyceraldehyde 3-phosphate <=> Glycerone phosphate (R01015, EC 5.3.1.1). Catalysed by triosephosphate isomerase (TIM): F8A90_00720.
  D-Fructose 1-phosphate <=> Glycerone phosphate + D-Glyceraldehyde (R02568, EC 4.1.2.13). Catalysed by fructose-bisphosphate aldolase, class II: F8A90_16980.
  D-Fructose 1-phosphate => D-Fructose 1,6-bisphosphate. ATP + D-Fructose 1-phosphate <=> ADP + D-Fructose 1,6-bisphosphate (R13203, EC 2.7.1.56). Catalysed by 1-phosphofructokinase: F8A90_14265.
  D-Fructose => D-Fructose 1-phosphate. Protein N(pi)-phospho-L-histidine + D-Fructose <=> Protein histidine + D-Fructose 1-phosphate (R03232, EC 2.7.1.202). Catalysed by fructose PTS system EIIBC or EIIC component: F8A90_14260.
  2-(alpha-D-Mannosyl)-3-phosphoglycerate => 2-O-(alpha-D-Mannosyl)-D-glycerate. 2-(alpha-D-Mannosyl)-3-phosphoglycerate + H2O <=> 2-O-(alpha-D-Mannosyl)-D-glycerate + Orthophosphate (R05790, EC 3.1.3.70). Catalysed by mannosyl-3-phosphoglycerate phosphatase: F8A90_13060.
  D-Sorbitol <=> D-Fructose. D-Sorbitol + NAD+ <=> D-Fructose + NADH + H+ (R00875, EC 1.1.1.-). Catalysed by galactitol 2-dehydrogenase / sorbitol dehydrogenase: F8A90_05945.
  Mannitol <=> D-Fructose. Mannitol + NAD+ <=> D-Fructose + NADH + H+ (R00868, EC 1.1.1.67). Catalysed by mannitol 2-dehydrogenase: F8A90_06950.

Other genes on the map
  F8A90_09815: AGE family epimerase\/isomerase [K29027; EC 5.3.1.7]
